metacyc_16_0_correct_with_REVERSE (sthiele/pyasp): aliphatic glucosinolate biosynthesis, side chain elongation cycle
Organism: an organism or community that the file does not name
10 reactions.
The model file names no subsystems; reactions are grouped by the subsystem or pathway that their identifiers have in BiGG, VMH, KEGG or MetaCyc, so a group may be only a fragment of its pathway.

- 2-oxo-8-methylthiooctanoate: C9H15O3S + acetyl-CoA: C23H34N7O17P3S + H2O: H2O => H+: H + 2-(6+-methylthio)hexylmalate: C11H18O5S + coenzyme A: C21H32N7O16P3S in the CCO-CYTOSOL. acetyl-CoA:8-methylthio-2-oxooctanoate C-acetyltransferase(thioester-hydrolysing, carboxymethyl-forming), no gene assigned.
- 2-oxo-9-methylthiononanoate: C10H17O3S + acetyl-CoA: C23H34N7O17P3S + H2O: H2O => H+: H + 2-(7+-methylthio)heptylmalate: C12H20O5S + coenzyme A: C21H32N7O16P3S in the CCO-CYTOSOL. acetyl-CoA:9-methylthio-2-oxononanoate C-acetyltransferase(thioester-hydrolysing, carboxymethyl-forming), no gene assigned.
- 2-oxo-5-methylthiopentanoate: C6H9O3S + acetyl-CoA: C23H34N7O17P3S + H2O: H2O => H+: H + 2-(3+-methylthio)propylmalate: C8H12O5S + coenzyme A: C21H32N7O16P3S in the CCO-CYTOSOL. acetyl-CoA:5-methylthio-2-oxopentanoate C-acetyltransferase(thioester-hydrolysing, carboxymethyl-forming), no gene assigned.
- 2-oxo-6-methylthiohexanoate: C7H11O3S + acetyl-CoA: C23H34N7O17P3S + H2O: H2O => H+: H + 2-(4+-methylthio)butylmalate: C9H14O5S + coenzyme A: C21H32N7O16P3S in the CCO-CYTOSOL. acetyl-CoA:6-methylthio-2-oxohexanoate C-acetyltransferase(thioester-hydrolysing, carboxymethyl-forming), no gene assigned.
- 2-oxo-7-methylthioheptanoate: C8H13O3S + acetyl-CoA: C23H34N7O17P3S + H2O: H2O => H+: H + 2-(5+-methylthio)pentylmalate: C10H16O5S + coenzyme A: C21H32N7O16P3S in the CCO-CYTOSOL. acetyl-CoA:7-methylthio-2-oxoheptanoate C-acetyltransferase(thioester-hydrolysing, carboxymethyl-forming), no gene assigned.
- 2-oxo-6-methylthiohexanoate: C7H11O3S + a standard alpha amino acid: => dihomomethionine: C7H15NO2S + a 2-oxo carboxylate: in the CCO-CYTOSOL. RXNQT-4345, no gene assigned.
- 2-oxo-7-methylthioheptanoate: C8H13O3S + a standard alpha amino acid: => trihomomethionine: C8H17NO2S + a 2-oxo carboxylate: in the CCO-CYTOSOL. RXNQT-4346, no gene assigned.
- 2-oxo-8-methylthiooctanoate: C9H15O3S + a standard alpha amino acid: => tetrahomomethionine: C9H19NO2S + a 2-oxo carboxylate: in the CCO-CYTOSOL. RXNQT-4347, no gene assigned.
- 2-oxo-9-methylthiononanoate: C10H17O3S + a standard alpha amino acid: => pentahomomethionine: C10H21NO2S + a 2-oxo carboxylate: in the CCO-CYTOSOL. RXNQT-4348, no gene assigned.
- 2-oxo-10-methylthiodecanoate: C11H19O3S + a standard alpha amino acid: => hexahomomethionine: C11H23NO2S + a 2-oxo carboxylate: in the CCO-CYTOSOL. RXNQT-4349, no gene assigned.